One subsystem of Enterobacter-Hormaechei (paromita98/RECONSTRUCTION-OF-GENOME-SCALE-METABOLIC-MODEL), a genome-scale metabolic model of Enterobacter hormaechei: 3 reactions.

1. Sulfur:oxygen oxidoreductase, EC 1.13.11.18
   H2O + O2 + S → H+ + Sulfite  (cytosol)

2. S-sulfanylglutathione:oxygen oxidoreductase, EC 1.13.11.18
   H2O + O2 + S-Sulfanylglutathione → 2 H+ + GSH + Sulfite  (cytosol)

3. R08677, EC 1.13.11.18
   H+ + GSH + S ⇌ S-Sulfanylglutathione  (cytosol)

Subsystem: sulfur oxidation I (aerobic)